GCF_000203855.3_ASM20385v3_genomic (zimmmermann-kogadeeva-group/GEMsembler): sucrose biosynthesis II
Organism: an organism or community that the file does not name
16 reactions and 6 genes.

1. ATP:D-glucose 6-phosphotransferase (rxn00216_c0), EC 2.7.1.1, 2.7.1.2
   D-Glucose + ATP -> H+ + ADP + D-glucose-6-phosphate  (cytosol)
   Genes: NC_004567.2_1438520_1439452
   KEGG R00299; MetaNetX MNXR100612

2. D-glucose-6-phosphate aldose-ketose-isomerase (rxn00558_c0), EC 5.3.1.9
   D-glucose-6-phosphate <-> D-fructose-6-phosphate  (cytosol)
   Genes: NC_004567.2_2234935_2233625
   KEGG R00771; MetaNetX MNXR106678

3. beta-D-Glucose 6-phosphate ketol-isomerase (rxn02380_c0), EC 5.3.1.9
   beta-D-Glucose 6-phosphate <-> D-fructose-6-phosphate  (cytosol)
   Genes: NC_004567.2_2234935_2233625

4. alpha-D-Glucose 1-phosphate 1,6-phosphomutase (rxn00704_c0), EC 5.4.2.2, 2.7.5.1
   Glucose-1-phosphate <-> D-glucose-6-phosphate  (cytosol)
   Genes: NC_004567.2_697952_699523
   KEGG R08639; MetaNetX MNXR102548

5. alpha-D-Glucose 6-phosphate ketol-isomerase (rxn01977_c0), EC 5.3.1.9
   D-glucose-6-phosphate <-> beta-D-Glucose 6-phosphate  (cytosol)
   Genes: NC_004567.2_2234935_2233625

6. alpha-D-glucose 1,6-phosphomutase (rxn12204_c0), EC 5.4.2.2, 2.7.5.1
   Glucose-1-phosphate <-> beta-D-Glucose 6-phosphate  (cytosol)
   Genes: NC_004567.2_697952_699523

7. D-Ribose 1,5-phosphomutase (rxn00778_c0), EC 5.4.2.2, 2.7.5.1
   Ribose 1-phosphate <-> ribose-5-phosphate  (cytosol)
   Genes: NC_004567.2_697952_699523
   MetaNetX MNXR106810

8. ATP:beta-D-glucose 6-phosphotransferase (rxn01169_c0), EC 2.7.1.1, 2.7.1.2
   beta-D-Glucose + ATP -> H+ + ADP + beta-D-Glucose 6-phosphate  (cytosol)
   Genes: NC_004567.2_1438520_1439452
   KEGG R01600; MetaNetX MNXR107081

9. alpha-D-Hexose 1-phosphate 1,6-phosphomutase (rxn02379_c0), EC 5.4.2.2, 2.7.5.1
   alpha-D-Hexose 1-phosphate <-> alpha-D-Hexose 6-phosphate  (cytosol)
   Genes: NC_004567.2_697952_699523
   KEGG R03319; MetaNetX MNXR108091

10. 1,4-alpha-D-Glucan:orthophosphate alpha-D-glucosyltransferase (rxn06096_c0), EC 2.4.1.1
   Phosphate + Starch -> Glucose-1-phosphate + Amylose  (cytosol)
   Genes: NC_004567.2_26756_29128

11. UTP:alpha-D-glucose-1-phosphate uridylyltransferase (rxn00213_c0), EC 2.7.7.64, 2.7.7.9
   UTP + Glucose-1-phosphate <-> PPi + UDP-glucose  (cytosol)
   Genes: NC_004567.2_691822_692646 or NC_004567.2_1630886_1631647
   MetaNetX MNXR100022

12. glycogen phosphorylase (rxn10363_c0), EC 2.4.1.1
   Phosphate + branching glycogen <-> Glucose-1-phosphate + glycogen(n-1)branch  (cytosol)
   Genes: NC_004567.2_26756_29128

13. D-Ribose 1,5-phosphomutase (rxn15115_c0), EC 5.4.2.2, 2.7.5.1
   Ribose 1-phosphate <-> alpha-D-Ribose 5-phosphate  (cytosol)
   Genes: NC_004567.2_697952_699523

14. ATP:alpha-D-glucose 6-phosphotransferase (rxn15249_c0), EC 2.7.1.1, 2.7.1.2
   ATP + ALPHA-D-GLUCOSE -> H+ + ADP + 6-O-phosphonato-alpha-D-glucopyranose  (cytosol)
   Genes: NC_004567.2_1438520_1439452

15. alpha-D-Glucose 6-phosphate ketol-isomerase (rxn15364_c0), EC 5.3.1.9
   6-O-phosphonato-alpha-D-glucopyranose <-> 6-O-phosphonato-beta-D-fructofuranose  (cytosol)
   Genes: NC_004567.2_2234935_2233625

16. R06185 (rxn15594_c0), EC 2.4.1.1
   Phosphate + Dextrin -> Glucose-1-phosphate + Amylose  (cytosol)
   Genes: NC_004567.2_26756_29128